Pathway: Sulfur cycle - Gloeobacter kilaueensis
KEGG pathway glj01320
Organism: Gloeobacter kilaueensis (Prokaryotes > Bacteria > Cyanobacteriota > Gloeobacter)
The steps and any description are KEGG's general ones. This genome's genes are matched to them by orthology.
Class: Pathway map

[Assimilatory sulfate reduction, sulfate => H2S (module M00176, complete in this genome)]
1) Sulfate => Adenylyl sulfate. ATP + Sulfate <=> Diphosphate + Adenylyl sulfate (R00529, EC 2.7.7.4). Catalysed by sulfate adenylyltransferase: met3 (GKIL_3892).
2) Adenylyl sulfate => 3'-Phosphoadenylyl sulfate. ATP + Adenylyl sulfate <=> ADP + 3'-Phosphoadenylyl sulfate (R00509, EC 2.7.1.25). Catalysed by adenylylsulfate kinase: cysC (GKIL_4340).
3) 3'-Phosphoadenylyl sulfate => Sulfite. Thioredoxin + 3'-Phosphoadenylyl sulfate <=> Thioredoxin disulfide + Sulfite + Adenosine 3',5'-bisphosphate (R02021, EC 1.8.4.8). Catalysed by phosphoadenosine phosphosulfate reductase: cysH (GKIL_0651).
4) Sulfite => Hydrogen sulfide. Hydrogen sulfide + 6 Oxidized ferredoxin + 3 H2O <=> Sulfite + 6 Reduced ferredoxin + 6 H+ (R00859, EC 1.8.7.1). Catalysed by sulfite reductase (ferredoxin): sir (GKIL_3105).

[Further reactions]
Hydrogen sulfide => L-Cysteine. O-Acetyl-L-serine + Hydrogen sulfide <=> L-Cysteine + Acetate (R00897, EC 2.5.1.47). Catalysed by cysteine synthase: cysK (GKIL_1200).

[Modules complete in this genome]
Cysteine biosynthesis, serine => cysteine (M00021)
Assimilatory sulfate reduction, sulfate => H2S (M00176)
